ascorbate glutathione cycle in an organism or community that the file does not name
Subsystem of esiliculosus (AuReMe/aureme_docker), a genome-scale metabolic model of an organism or community that the file does not name. It holds 3 reactions and 4 genes.
The model file names no subsystems; reactions are grouped by the subsystem or pathway that their identifiers have in BiGG, VMH, KEGG or MetaCyc, so a group may be only a fragment of its pathway.

1. Glutathione:dehydroascorbate oxidoreductase
   2 glutathione + L-dehydro-ascorbate -> glutathione disulfide + H+ + L-ascorbate  (cytosol)
   Genes: Ec-02_003740

2. L-ascorbate peroxidase
   2 H+ + 2 L-ascorbate + hydrogen peroxide -> 2 monodehydroascorbate radical + 2 H2O  (cytosol)
   Genes: Ec-02_001210 or Ec-19_000230 or Ec-02_001740

3. L-ascorbate peroxidase
   2 monodehydroascorbate radical -> L-ascorbate + H+ + L-dehydro-ascorbate  (cytosol)

Genes: Ec-02_003740, Ec-02_001210, Ec-19_000230, Ec-02_001740